Sulfolipid Biosynthesis in an organism or community that the file does not name
Subsystem of ModelinRefCondition_indole_c (bgoli/cbmpy-dev), a genome-scale metabolic model of an organism or community that the file does not name. It holds 10 reactions.
The model file names no subsystems; reactions are grouped by the subsystem or pathway that their identifiers have in BiGG, VMH, KEGG or MetaCyc, so a group may be only a fragment of its pathway.

1. UDP-6-sulfo-6-deoxyglucose sulfohydrolase, EC 3.13.1.1
   H+ + UDPglucose + Sulfite -> H2O + UDP-6-sulfoquinovose  (cytosol)

2. sulfoquinovosyltransferase  (n-C18_2)
   H2O + 1,2-Diacyl-sn-glycerol (dioctadec-9-12-dienoyl, n-C18_2) + UDP-6-sulfoquinovose -> H+ + UDP + Sulfoquinovosyldiacylglycerol (n-C18_2)  (cytosol)

3. sulfoquinovosyltransferase  (n-C18_0)
   H2O + 1,2-Diacyl-sn-glycerol (dioctadecanoyl, n-C18_0) + UDP-6-sulfoquinovose -> H+ + UDP + Sulfoquinovosyldiacylglycerol (n-C18_0)  (cytosol)

4. sulfoquinovosyltransferase  (n-C18_1)
   H2O + 1,2-Diacyl-sn-glycerol (dioctadec-9-enoyl, n-C18_1) + UDP-6-sulfoquinovose -> H+ + UDP + Sulfoquinovosyldiacylglycerol (n-C18_1)  (cytosol)

5. sulfoquinovosyltransferase  (n-C18_4)
   H2O + 1,2-Diacyl-sn-glycerol (dioctadec-6-9-12-15-tetraenoyl, n-C18_4) + UDP-6-sulfoquinovose -> H+ + UDP + Sulfoquinovosyldiacylglycerol (n-C18_4)  (cytosol)

6. sulfoquinovosyltransferase  (n-C18_3)
   H2O + 1,2-Diacyl-sn-glycerol (dioctadec-9-12-15-trienoyl, n-C18_3) + UDP-6-sulfoquinovose -> H+ + UDP + Sulfoquinovosyldiacylglycerol (n-C18_3)  (cytosol)

7. sulfoquinovosyltransferase  (n-C16_1)
   H2O + 1,2-Diacyl-sn-glycerol (dihexadec-9-enoyl, n-C16_1) + UDP-6-sulfoquinovose -> H+ + UDP + Sulfoquinovosyldiacylglycerol (n-C16_1)  (cytosol)

8. sulfoquinovosyltransferase  (n-C16_0)
   H2O + 1,2-Diacyl-sn-glycerol (dihexadecanoyl, n-C16_0) + UDP-6-sulfoquinovose -> H+ + UDP + Sulfoquinovosyldiacylglycerol (n-C16_0)  (cytosol)

9. sulfoquinovosyltransferase  (n-C18_1)
   H2O + 1,2-Diacyl-sn-glycerol (dioctadec-11-enoyl, n-C18_1) + UDP-6-sulfoquinovose -> H+ + UDP + Sulfoquinovosyldiacylglycerol (n-C18_1)  (cytosol)

10. sulfoquinovosyltransferase  (n-C18_3)
   H2O + 1,2-Diacyl-sn-glycerol (dioctadec-6-9-12-trienoyl, n-C18_3) + UDP-6-sulfoquinovose -> H+ + UDP + Sulfoquinovosyldiacylglycerol (n-C18_3)  (cytosol)